Terpenoid backbone biosynthesis - Streptococcus suis BM407 (serotype 2)
KEGG pathway ssb00900
Organism: Streptococcus suis BM407 (serotype 2) (Prokaryotes > Bacteria > Bacilli > Streptococcus)
Genes are placed on KEGG's reference pathway by orthology. The organism may not use every step.
Only part of this genome's gene assignments is listed here.
Class: Metabolism > Metabolism of terpenoids and polyketides

## C10-C20 isoprenoid biosynthesis, bacteria (module M00364, complete in this genome)
Step 1: Dimethylallyl diphosphate + Isopentenyl diphosphate => Geranyl diphosphate. Dimethylallyl diphosphate + Isopentenyl diphosphate <=> Diphosphate + Geranyl diphosphate (R01658, EC 2.5.1.1). Catalysed by geranylgeranyl diphosphate synthase, type II: fps (SSUBM407_1541).
Step 2: Geranyl diphosphate + Isopentenyl diphosphate => trans,trans-Farnesyl diphosphate. Geranyl diphosphate + Isopentenyl diphosphate <=> Diphosphate + trans,trans-Farnesyl diphosphate (R02003, EC 2.5.1.10). Catalysed by geranylgeranyl diphosphate synthase, type II: fps.
Step 3: trans,trans-Farnesyl diphosphate + Isopentenyl diphosphate => Geranylgeranyl diphosphate. trans,trans-Farnesyl diphosphate + Isopentenyl diphosphate <=> Diphosphate + Geranylgeranyl diphosphate (R02061, EC 2.5.1.29). Catalysed by geranylgeranyl diphosphate synthase, type II: fps.

## C5 isoprenoid biosynthesis, mevalonate pathway (module M00095, partly present)
Step 1: Acetyl-CoA <=> Acetoacetyl-CoA. 2 Acetyl-CoA <=> CoA + Acetoacetyl-CoA (R00238, EC 2.3.1.9). Catalysed by acetyl-CoA C-acetyltransferase: atoB (SSUBM407_1528).
Step 2: Acetoacetyl-CoA + Acetyl-CoA => (S)-3-Hydroxy-3-methylglutaryl-CoA. (S)-3-Hydroxy-3-methylglutaryl-CoA + CoA <=> Acetyl-CoA + H2O + Acetoacetyl-CoA (R01978, EC 2.3.3.10). Catalysed by hydroxymethylglutaryl-CoA synthase: mvaS (SSUBM407_1529).
Step 3: (S)-3-Hydroxy-3-methylglutaryl-CoA => (R)-Mevalonate. Reaction R02082.
Step 4: (R)-Mevalonate => (R)-5-Phosphomevalonate. ATP + (R)-Mevalonate <=> ADP + (R)-5-Phosphomevalonate (R02245, EC 2.7.1.36). Catalysed by mevalonate kinase: mvaK1 (SSUBM407_0260).
Step 5: (R)-5-Phosphomevalonate => (R)-5-Diphosphomevalonate. ATP + (R)-5-Phosphomevalonate <=> ADP + (R)-5-Diphosphomevalonate (R03245, EC 2.7.4.2). Catalysed by phosphomevalonate kinase: mvaK2 (SSUBM407_0262).
Step 6: (R)-5-Diphosphomevalonate => Isopentenyl diphosphate. ATP + (R)-5-Diphosphomevalonate <=> ADP + Orthophosphate + Isopentenyl diphosphate + CO2 (R01121, EC 4.1.1.33). Catalysed by diphosphomevalonate decarboxylase: mvaD (SSUBM407_0261).
Step 7: Isopentenyl diphosphate <=> Dimethylallyl diphosphate (R01123, EC 5.3.3.2). Catalysed by isopentenyl-diphosphate Delta-isomerase: fni (SSUBM407_0263).

## Further reactions
* (S)-3-Hydroxy-3-methylglutaryl-CoA <=> (R)-Mevalonate. (R)-Mevalonate + CoA + 2 NAD+ <=> (S)-3-Hydroxy-3-methylglutaryl-CoA + 2 NADH + 2 H+ (R02081, EC 1.1.1.88). Catalysed by hydroxymethylglutaryl-CoA reductase: mvaA (SSUBM407_1530).
* trans,trans-Farnesyl diphosphate => di-trans,poly-cis-Undecaprenyl diphosphate. trans,trans-Farnesyl diphosphate + 8 Isopentenyl diphosphate <=> di-trans,poly-cis-Undecaprenyl diphosphate + 8 Diphosphate (R06447, EC 2.5.1.31). Catalysed by undecaprenyl diphosphate synthase: uppS (SSUBM407_1826).

## Modules complete in this genome
* C10-C20 isoprenoid biosynthesis, bacteria (M00364)
